A KEGG organism pathway
Organism: Burkholderiales bacterium GJ-E10 (Prokaryotes > Bacteria > Betaproteobacteria > unclassified Burkholderiales)
Projected from a reference pathway through KEGG orthologs, so not all of it need apply to this organism.
Only part of this genome's gene assignments is listed here.

Reactions:
- 2,5-Dichloro-carboxymethylenebut-2-en-4-olide => 2,5-Dichloro-4-oxohex-2-enedioate. 2,5-Dichloro-carboxymethylenebut-2-en-4-olide + H2O <=> 2,5-Dichloro-4-oxohex-2-enedioate (R06835, EC 3.1.1.45). Catalysed by carboxymethylenebutenolidase: E1O_05930, E1O_29740.
- Chloroacetic acid => Glycolate. Chloroacetic acid + H2O <=> Glycolate + Hydrochloric acid (R05287, EC 3.8.1.2). Catalysed by 2-haloacid dehalogenase: E1O_18910, E1O_28020.
- cis-2-Chloro-4-carboxymethylenebut-2-en-1,4-olide => 2-Chloromaleylacetate. cis-2-Chloro-4-carboxymethylenebut-2-en-1,4-olide + H2O <=> 2-Chloromaleylacetate (R05511, EC 3.1.1.45). Catalysed by carboxymethylenebutenolidase: E1O_05930, E1O_29740.
- trans-4-Carboxymethylenebut-2-en-4-olide => 2-Maleylacetate. trans-4-Carboxymethylenebut-2-en-4-olide + H2O <=> 2-Maleylacetate (R06838, EC 3.1.1.45). Catalysed by carboxymethylenebutenolidase: E1O_05930, E1O_29740.
- cis-4-Carboxymethylenebut-2-en-4-olide => 2-Maleylacetate. cis-4-Carboxymethylenebut-2-en-4-olide + H2O <=> 2-Maleylacetate (R03893, EC 3.1.1.45). Catalysed by carboxymethylenebutenolidase: E1O_05930, E1O_29740.
- Protoanemonin => cis-Acetylacrylate. Protoanemonin + H2O <=> cis-Acetylacrylate (R05510, EC 3.1.1.45). Catalysed by carboxymethylenebutenolidase: E1O_05930, E1O_29740.
- 2,3,5-Trichlorodienelactone => 2,3,5-Trichloromaleylacetate. 2,3,5-Trichlorodienelactone + H2O <=> 2,3,5-Trichloromaleylacetate (R09136, EC 3.1.1.45). Catalysed by carboxymethylenebutenolidase: E1O_05930, E1O_29740.

Name of this pathway: Chlorocyclohexane and chlorobenzene degradation - Burkholderiales bacterium GJ-E10
KEGG pathway bbag00361
Class: Metabolism > Xenobiotics biodegradation and metabolism
